# D-Amino acid metabolism - Pediococcus pentosaceus SL4
KEGG pathway ppen00470
Organism: Pediococcus pentosaceus SL4 (Prokaryotes > Bacteria > Bacilli > Pediococcus)
Projected from a reference pathway through KEGG orthologs, so not all of it need apply to this organism.
Class: Metabolism > Metabolism of other amino acids

## Reactions
  L-Alanine <=> D-Alanine (R00401, EC 5.1.1.1). Catalysed by alanine racemase: T256_07695.
  D-Alanine => D-Alanyl-D-alanine. ATP + 2 D-Alanine <=> ADP + Orthophosphate + D-Alanyl-D-alanine (R01150, EC 6.3.2.4). Catalysed by D-alanine-D-alanine ligase: T256_06425.
  D-Alanine => O-D-Alanyl-poly(ribitol phosphate). ATP + D-Alanine + Poly(ribitol phosphate) <=> AMP + Diphosphate + O-D-Alanyl-poly(ribitol phosphate) (R02718, EC 6.1.1.13). Catalysed by D-alanine--poly(phosphoribitol) ligase subunit 1: T256_07850; D-alanine--poly(phosphoribitol) ligase subunit 2: T256_07840.
  L-Aspartate <=> D-Aspartate (R00491, EC 5.1.1.13). Catalysed by aspartate racemase: T256_03530.
  D-Glutamine => D-Glutamate. D-Glutamine + H2O <=> D-Glutamate + Ammonia (R01579, EC 3.5.1.2). Catalysed by phosphoribosylformylglycinamidine synthase subunit PurQ / glutaminase: T256_07230.
  D-Glutamate => UDP-N-acetylmuramoyl-L-alanyl-D-glutamate. ATP + UDP-N-acetylmuramoyl-L-alanine + D-Glutamate <=> ADP + Orthophosphate + UDP-N-acetylmuramoyl-L-alanyl-D-glutamate (R02783, EC 6.3.2.9). Catalysed by UDP-N-acetylmuramoylalanine--D-glutamate ligase: murD (T256_05850).
  L-Glutamate <=> D-Glutamate (R00260, EC 5.1.1.3). Catalysed by glutamate racemase: T256_06200.
  D-Serine <=> Pyruvate. D-Serine <=> Pyruvate + Ammonia (R00221, EC 4.3.1.18). Catalysed by D-serine dehydratase: T256_08590.
  LL-2,6-Diaminoheptanedioate <=> meso-2,6-Diaminoheptanedioate (R02735, EC 5.1.1.7). Catalysed by diaminopimelate epimerase: T256_00785.
  meso-2,6-Diaminoheptanedioate => L-Lysine. meso-2,6-Diaminoheptanedioate <=> L-Lysine + CO2 (R00451, EC 4.1.1.20). Catalysed by diaminopimelate decarboxylase: T256_00775.
